Cyanoamino acid metabolism - Brucella suis VBI22
KEGG pathway bsv00460
Organism: Brucella suis VBI22 (Prokaryotes > Bacteria > Alphaproteobacteria > Brucella)
Projected from a reference pathway through KEGG orthologs, so not all of it need apply to this organism.
Class: Metabolism > Metabolism of other amino acids

Reactions
- L-Asparagine => L-Aspartate. L-Asparagine + H2O <=> L-Aspartate + Ammonia (R00485, EC 3.5.1.1). Catalysed by L-asparaginase: BSVBI22_A1956, BSVBI22_A1958.
- Glycine <=> L-Serine. 5,10-Methylenetetrahydrofolate + Glycine + H2O <=> Tetrahydrofolate + L-Serine (R00945, EC 2.1.2.1). Catalysed by glycine hydroxymethyltransferase: glyA (BSVBI22_A0761).
